Path2Models BMID000000141082: Phenylpropanoid biosynthesis
Organism: Melissococcus plutonius (strain ATCC 35311 / CIP 104052 / LMG 20360 / NCIMB 702443)
1 reaction.
The model assigns no subsystems; reactions are grouped by the KEGG pathway of their KEGG reaction, so a group may be only a fragment of its pathway. Arrows are two-way because the pipeline did not curate directions.

1. R04999
   H2O + coumarin ⇌ H(+) + cis-2-coumarate  (intracellular)
   KEGG R04999